succinate to cytochrome bo oxidase electron transfer in an organism or community that the file does not name
Subsystem of BC (cumbof/muODE), a genome-scale metabolic model of an organism or community that the file does not name. It holds 7 reactions and 1 gene.

1. fumarate reductase, EC 1.3.5.1
   Fumarate + Menaquinol 8 => Succinate + Menaquinone 8  (cytosol)
   Genes: CP022412_2_705

2. fumarate reductase complex (i.e. FRD, involved in anaerobic respiration, repressed in aerobic respiration), EC 1.3.5.1
   Succinate + Ubiquinone-8 => Fumarate + Ubiquinol-8  (cytosol)
   Genes: CP022412_2_705

3. fumarate reductase, EC 1.3.5.1
   Fumarate + 2-Demethylmenaquinol 8 => Succinate + 2-Demethylmenaquinone 8  (cytosol)
   Genes: CP022412_2_705

4. Succinic dehydrogenase, EC 1.3.5.1
   Succinate + Ubiquinone-6 => Fumarate + Ubiquinol-6  (cytosol)
   Genes: CP022412_2_705

5. fumarate reductase, EC 1.3.5.1
   Fumarate + Menaquinol6 => Succinate + Menaquinone6  (cytosol)
   Genes: CP022412_2_705

6. succinate dehydrogenase (menaquinol 7:0 proton), EC 1.3.5.1
   Fumarate [cytosol] + mql7 [extracellular space] <=> Succinate [cytosol] + Menaquinone 7 [extracellular space]
   Genes: CP022412_2_705

7. succinate dehydrogenase (methylmenaquinol 7: 0proton), EC 1.3.5.1
   Fumarate [cytosol] + methymenaquinol 7 [extracellular space] => Succinate [cytosol] + methylmenaquinone 7 [extracellular space]
   Genes: CP022412_2_705